Cardiolipin Biosynthesis CL(12:0/15:0/i-16:0/a-17:0) (SMP0190536)

Organism: Homo sapiens
Category: Metabolite Pathway / Metabolic

Summary
Cardiolipin (CL) is an important component of the inner mitochondrial membrane where it constitutes about 20% of the total lipid composition. It is essential for the optimal function of numerous enzymes that are involved in mitochondrial energy metabolism (Wikipedia). Cardiolipin biosynthesis occurs mainly in the mitochondria, but there also exists an alternative synthesis route for CDP-diacylglycerol that takes place in the endoplasmic reticulum. This second route may supplement this pathway. All membrane-localized enzymes are coloured dark green in the image. First, dihydroxyacetone phosphate (or glycerone phosphate) from glycolysis is used by the cytosolic enzyme glycerol-3-phosphate dehydrogenase [NAD(+)] to synthesize sn-glycerol 3-phosphate. Second, the mitochondrial outer membrane enzyme glycerol-3-phosphate acyltransferase esterifies an acyl-group to the sn-1 position of sn-glycerol 3-phosphate to form 1-acyl-sn-glycerol 3-phosphate (lysophosphatidic acid or LPA). Third, the enzyme 1-acyl-sn-glycerol-3-phosphate acyltransferase converts LPA into phosphatidic acid (PA or 1,2-diacyl-sn-glycerol 3-phosphate) by esterifying an acyl-group to the sn-2 position of the glycerol backbone. PA is then transferred to the inner mitochondrial membrane to continue cardiolipin synthesis. Fourth, magnesium-dependent phosphatidate cytidylyltransferase catalyzes the conversion of PA into CDP-diacylglycerol. Fifth, CDP-diacylglycerol--glycerol-3-phosphate 3-phosphatidyltransferase synthesizes phosphatidylglycerophosphate (PGP). Sixth, phosphatidylglycerophosphatase and protein-tyrosine phosphatase dephosphorylates PGP to form phosphatidylglycerol (PG). Last, cardiolipin synthase catalyzes the synthesis of cardiolipin by transferring a phosphatidyl group from a second CDP-diacylglycerol to PG. It requires a divalent metal cation cofactor.

Proteins
Glycerol-3-phosphate dehydrogenase [NAD(+)], cytoplasmic (GPD1, P21695); 1-Acyl-sn-glycerol-3-phosphate acyltransferase epsilon (AGPAT5, Q9NUQ2); Phosphatidate cytidylyltransferase 2 (CDS2, O95674); CDP-diacylglycerol--glycerol-3-phosphate 3-phosphatidyltransferase, mitochondrial (PGS1, Q32NB8); Phosphatidylglycerophosphatase and protein-tyrosine phosphatase 1 (PTPMT1, Q8WUK0); Cardiolipin synthase (CRLS1, Q9UJA2); Glycerol-3-phosphate acyltransferase

Genes in the diagram
GPAM

Metabolites
CDP-DG(12:0/15:0); CDP-DG(i-16:0/a-17:0); Coenzyme A; Cytidine monophosphate; Cytidine triphosphate; Dihydroxyacetone phosphate; Glycerol 3-phosphate; Hydrogen Ion; Lauroyl-CoA; LysoPA(12:0/0:0); NAD; NADH; PA(12:0/15:0); Pentadecanoyl-CoA; PG(16:0/16:0); PGP(12:0/15:0); Phosphate; Pyrophosphate; Water

Reactions among these elements
1. Dihydroxyacetone phosphate + NADH => Glycerol 3-phosphate + NAD; enzyme: Glycerol-3-phosphate dehydrogenase [NAD(+)], cytoplasmic (GPD1)
2. Lauroyl-CoA + Glycerol 3-phosphate => Coenzyme A + LysoPA(12:0/0:0); enzyme: Glycerol-3-phosphate acyltransferase (GPAM), glycerol-3-phosphate acyltransferase

References
PMID 16678169, PMID 21173190, PMID 22409430, PMID 16460752, PMID 24549054, PMID 7772607, PMID 14702039, PMID 17974005